Path2Models BMID000000141060: beta-Alanine metabolism
Organism: Burkholderia pseudomallei (strain 668)
12 reactions and 33 genes.
The model assigns no subsystems; reactions are grouped by the KEGG pathway of their KEGG reaction, so a group may be only a fragment of its pathway. Arrows are two-way because the pipeline did not curate directions.

reaction | equation | compartment | EC | gene rule | PMID
N-Carbamoyl-beta-alanine amidohydrolase | 2 H(+) + H2O + N-carbamoyl-beta-alaninate <-> CO(2) + beta-alanine zwitterion + NH4(+) | intracellular | 3.5.1.6 | BURPS668_A1769 | -
L-Alanine:3-oxopropanoate aminotransferase | 3-oxopropanoate + L-alanine zwitterion <-> beta-alanine zwitterion + pyruvate | intracellular | 2.6.1.18 | BURPS668_3065 or BURPS668_A1096 or BURPS668_A0494 or MetaCyc_GJ9C_5065_MONOMER or MetaCyc_GJ9C_3058_MONOMER | -
beta-alanine:2-oxoglutarate aminotransferase | 3-oxopropanoate + L-glutamate <-> beta-alanine zwitterion + 2-oxoglutarate | intracellular | 2.6.1.19, 2.6.1.55 | BURPS668_A0494 or BURPS668_3065 or BURPS668_A1096 or MetaCyc_GJ9C_4484_MONOMER | -
(R)-Pantoate:beta-alanine ligase (AMP-forming) | H(+) + diphosphate(3-) + AMP + (R)-pantothenate <-> beta-alanine zwitterion + ATP + (R)-pantoate | intracellular | 6.3.2.1 | BURPS668_1043 or MetaCyc_GJ9C_1042_MONOMER | -
L-aspartate 1-carboxy-lyase (beta-alanine-forming) | H(+) + L-aspartate(1-) <-> CO(2) + beta-alanine zwitterion | intracellular | 4.1.1.11, 4.1.1.15 | BURPS668_1042 or MetaCyc_GJ9C_1041_MONOMER | -
3-aminopropanal:NAD+ oxidoreductase | H2O + 3-ammoniopropanal + NAD(+) <-> 2 H(+) + NADH(2-) + beta-alanine zwitterion | intracellular | 1.2.1.-, 1.2.1.19, 1.2.1.3, 1.2.1.5, 1.2.1.8 | BURPS668_1077 or BURPS668_2129 or BURPS668_3936 or BURPS668_A0531 or BURPS668_A2080 | -
4-aminobutanal:NAD+ 1-oxidoreductase | H2O + 4-ammoniobutanal + NAD(+) <-> 2 H(+) + NADH(2-) + 4-aminobutanoate | intracellular | 1.2.1.-, 1.2.1.19, 1.2.1.3 | BURPS668_1077 or BURPS668_2129 or BURPS668_3936 or BURPS668_A0531 or BURPS668_A2080 or MetaCyc_GJ9C_4518_MONOMER | -
3-Oxopropanoate:NAD+ oxidoreductase (decarboxylating, CoA-acetylating) | CoA + 3-oxopropanoate + NAD(+) <-> NADH(2-) + CO(2) + acetyl-CoA(4-) | intracellular | 1.2.1.-, 1.2.1.18, 1.2.1.27 | BURPS668_3996 or BURPS668_A0920 or BURPS668_A1097 or MetaCyc_GJ9C_5066_MONOMER | -
3-Oxopropanoate:NADP+ oxidoreductase (decarboxylating, CoA-acetylating) | CO(2) + acetyl-CoA(4-) + NADPH <-> CoA + 3-oxopropanoate + NADP(+) | intracellular | 1.2.1.-, 1.2.1.18 | BURPS668_3996 or BURPS668_A0920 or BURPS668_A1097 | -
S-adenosylmethioninamine:spermidine 3-aminopropyltransferase | H(+) + 5'-S-methyl-5'-thioadenosine + spermine(4+) <-> spermidine(3+) + S-adenosylmethioninaminium | intracellular | 2.5.1.16, 2.5.1.22 | BURPS668_3433 or BURPS668_A1622 or MetaCyc_GJ9C_5571_MONOMER | -
Propanoyl-CoA:(acceptor) 2,3-oxidoreductase | H(+) + propionyl-CoA(4-) + FAD <-> H(+) + FADH2 + acryloyl-CoA(4-) | intracellular | 1.3.8.7, 1.3.99.3 | BURPS668_0521 or BURPS668_0641 or BURPS668_1313 or BURPS668_2648 or BURPS668_2865 or BURPS668_A2926 | -
3-Hydroxypropionyl-CoA hydro-lyase | H2O + acryloyl-CoA(4-) <-> 3-hydroxypropanoyl-CoA(4-) | intracellular | 4.2.1.116, 4.2.1.17 | BURPS668_0075 or BURPS668_0420 or BURPS668_3544 | -